One subsystem of KBase model GCF_000009125.1, a genome-scale metabolic model of Ralstonia pseudosolanacearum GMI1000: 17 reactions and 15 genes.
The model file names no subsystems; reactions are grouped by the subsystem or pathway that their identifiers have in BiGG, VMH, KEGG or MetaCyc, so a group may be only a fragment of its pathway.

- NAD + (S)-3-Hydroxyhexadecanoyl-CoA ⇌ NADH + H+ + 3-Oxopalmitoyl-CoA in the cytosol. (S)-3-Hydroxyhexadecanoyl-CoA:NAD+ oxidoreductase (EC 1.1.1.211, 1.1.1.35), encoded by RS_RS08885 and RS_RS12705 and RS_RS02350 and RS_RS10115 and RS_RS20220. KEGG R04737.
- Acetyl-CoA + Myristoyl-CoA ⇌ CoA + 3-Oxopalmitoyl-CoA in the cytosol. myristoyl-CoA:acetylCoA C-myristoyltransferase (EC 2.3.1.155, 2.3.1.16), encoded by RS_RS01355 or (RS_RS08895 and RS_RS08225 and RS_RS02355 and RS_RS08250). KEGG R03991.
- Acetyl-CoA + Hexanoyl-CoA ⇌ CoA + 3-Oxooctanoyl-CoA in the cytosol. Hexanoyl-CoA:acetyl-CoA C-acyltransferase (EC 2.3.1.16), encoded by RS_RS01355 or (RS_RS08895 and RS_RS08225 and RS_RS02355 and RS_RS08250). KEGG R04747.
- NAD + (S)-Hydroxyoctanoyl-CoA ⇌ NADH + H+ + 3-Oxooctanoyl-CoA in the cytosol. (S)-Hydroxyoctanoyl-CoA:NAD+ oxidoreductase (EC 1.1.1.211, 1.1.1.35), encoded by RS_RS08885 and RS_RS12705 and RS_RS02350 and RS_RS10115 and RS_RS20220. KEGG R04745.
- (S)-Hydroxydecanoyl-CoA ⇌ H2O + (2E)-Decenoyl-CoA in the cytosol. (S)-Hydroxydecanoyl-CoA hydro-lyase (EC 4.2.1.17, 4.2.1.74), encoded by RS_RS17360 and RS_RS08885 and RS_RS02360 and RS_RS01495 and RS_RS10120 and RS_RS02350 and RS_RS06505. KEGG R04744.
- (S)-3-Hydroxydodecanoyl-CoA ⇌ H2O + (2E)-Dodecenoyl-CoA in the cytosol. (S)-3-Hydroxydodecanoyl-CoA hydro-lyase (EC 4.2.1.17, 4.2.1.74), encoded by RS_RS17360 and RS_RS08885 and RS_RS02360 and RS_RS01495 and RS_RS10120 and RS_RS02350 and RS_RS06505. KEGG R04170.
- NAD + (S)-3-Hydroxytetradecanoyl-CoA ⇌ NADH + H+ + 3-Oxotetradecanoyl-CoA in the cytosol. (S)-3-Hydroxytetradecanoyl-CoA:NAD+ oxidoreductase (EC 1.1.1.211, 1.1.1.35), encoded by RS_RS08885 and RS_RS12705 and RS_RS02350 and RS_RS10115 and RS_RS20220. KEGG R04739.
- Acetyl-CoA + Lauroyl-CoA ⇌ CoA + 3-Oxotetradecanoyl-CoA in the cytosol. Lauroyl-CoA:acetyl-CoA C-acyltransferase (EC 2.3.1.16), encoded by RS_RS01355 or (RS_RS08895 and RS_RS08225 and RS_RS02355 and RS_RS08250). KEGG R03858.
- (S)-3-Hydroxyhexadecanoyl-CoA ⇌ H2O + (2E)-Hexadecenoyl-CoA in the cytosol. (S)-3-Hydroxyhexadecanoyl-CoA hydro-lyase (EC 4.2.1.17, 4.2.1.74), encoded by RS_RS17360 and RS_RS08885 and RS_RS02360 and RS_RS01495 and RS_RS10120 and RS_RS02350 and RS_RS06505. KEGG R04738.
- NAD + (S)-Hydroxydecanoyl-CoA ⇌ NADH + H+ + 3-Oxodecanoyl-CoA in the cytosol. (S)-Hydroxydecanoyl-CoA:NAD+ oxidoreductase (EC 1.1.1.211, 1.1.1.35), encoded by RS_RS08885 and RS_RS12705 and RS_RS02350 and RS_RS10115 and RS_RS20220. KEGG R04743.
- Acetyl-CoA + Octanoyl-CoA ⇌ CoA + 3-Oxodecanoyl-CoA in the cytosol. Octanoyl-CoA:acetyl-CoA C-acyltransferase (EC 2.3.1.16), encoded by RS_RS01355 or (RS_RS08895 and RS_RS08225 and RS_RS02355 and RS_RS08250). KEGG R03778.
- (S)-Hydroxyoctanoyl-CoA ⇌ H2O + (2E)-Octenoyl-CoA in the cytosol. (S)-Hydroxyoctanoyl-CoA hydro-lyase (EC 4.2.1.17, 4.2.1.74), encoded by RS_RS17360 and RS_RS08885 and RS_RS02360 and RS_RS01495 and RS_RS10120 and RS_RS02350 and RS_RS06505. KEGG R04746.
- Acetyl-CoA + Decanoyl-CoA ⇌ CoA + 3-Oxododecanoyl-CoA in the cytosol. Decanoyl-CoA:acetyl-CoA C-acyltransferase (EC 2.3.1.16), encoded by RS_RS01355 or (RS_RS08895 and RS_RS08225 and RS_RS02355 and RS_RS08250). KEGG R04742.
- NAD + (S)-3-Hydroxydodecanoyl-CoA ⇌ NADH + H+ + 3-Oxododecanoyl-CoA in the cytosol. (S)-3-Hydroxydodecanoyl-CoA:NAD+ oxidoreductase (EC 1.1.1.211, 1.1.1.35), encoded by RS_RS08885 and RS_RS12705 and RS_RS02350 and RS_RS10115 and RS_RS20220. KEGG R04741.
- NAD + (S)-Hydroxyhexanoyl-CoA ⇌ NADH + H+ + 3-Oxohexanoyl-CoA in the cytosol. (S)-Hydroxyhexanoyl-CoA:NAD+ oxidoreductase (EC 1.1.1.211, 1.1.1.35), encoded by RS_RS08885 and RS_RS12705 and RS_RS02350 and RS_RS10115 and RS_RS20220. KEGG R04748.
- Acetyl-CoA + Butyryl-CoA ⇌ CoA + 3-Oxohexanoyl-CoA in the cytosol. butanoyl-CoA:acetyl-CoA C-butanoyltransferase (EC 2.3.1.16, 2.3.1.9), encoded by RS_RS01355 or (RS_RS08895 and RS_RS08225 and RS_RS02355 and RS_RS08250) or (RS_RS08225 and RS_RS02355 and RS_RS08250). KEGG R01177.
- (S)-3-Hydroxytetradecanoyl-CoA ⇌ H2O + (2E)-Tetradecenoyl-CoA in the cytosol. (S)-3-Hydroxytetradecanoyl-CoA hydro-lyase (EC 4.2.1.17, 4.2.1.74), encoded by RS_RS17360 and RS_RS08885 and RS_RS02360 and RS_RS01495 and RS_RS10120 and RS_RS02350 and RS_RS06505. KEGG R04740.

Genes: RS_RS08885, RS_RS12705, RS_RS02350, RS_RS10115, RS_RS20220, RS_RS01355, RS_RS08895, RS_RS08225, RS_RS02355, RS_RS08250, RS_RS17360, RS_RS02360, RS_RS01495, RS_RS10120, RS_RS06505

Subsystem: Fatty acid elongation